One subsystem of 1307428.4 (emmamglass/PATHGENN), a genome-scale metabolic model of Fusobacterium nucleatum subsp. nucleatum ChDC F316: 3 reactions and 1 gene.
The model file names no subsystems; reactions are grouped by the subsystem or pathway that their identifiers have in BiGG, VMH, KEGG or MetaCyc, so a group may be only a fragment of its pathway.

1. (-)-Limonene,NADPH:oxygen oxidoreductase (6-hydroxylating), EC 1.14.13.48
   Limonene + NADPH + O2 + H+ → (-)-trans-Carveol + H2O + NADP  (cytosol)
   Genes: ag:AAC25032

2. Carveol Dehydrogenase, EC 1.1.1.243
   NADP + (-)-trans-Carveol ⇌ Carvol + NADPH + H+  (cytosol)
   Genes: ag:AAC25032

3. (-)-Limonene,NADPH:oxygen oxidoreductase (7-hydroxylating), EC 1.14.13.49
   NADPH + O2 + H+ + Limonene → Perillyl alcohol + H2O + NADP  (cytosol)
   Genes: ag:AAC25032

Subsystem: Monoterpenoid biosynthesis